Pathway: Metabolic pathways - Glycine max (soybean) (part 11 of 14)
KEGG pathway gmx01100
Organism: Glycine max (soybean) (Eukaryotes > Plants > Eudicots > Pea family)
Genes are placed on KEGG's reference pathway by orthology. The organism may not use every step.

[Further reactions]
  2-Polyprenyl-6-methoxyphenol <=> 2-Polyprenyl-6-methoxy-1,4-benzoquinone. 2-Polyprenyl-6-methoxyphenol + Oxygen <=> 2-Polyprenyl-6-methoxy-1,4-benzoquinone + H2O (R08773, EC 1.14.13.-). Catalysed by 4-hydroxy-3-polyprenylbenzoate 5-hydroxylase / 2-methoxy-6-polyprenylphenol 4-hydroxylase: 100807800.
  2-Polyprenyl-6-methoxy-1,4-benzoquinone <=> 2-Polyprenyl-3-methyl-6-methoxy-1,4-benzoquinone. 2-Polyprenyl-6-methoxy-1,4-benzoquinone + S-Adenosyl-L-methionine <=> 2-Polyprenyl-3-methyl-6-methoxy-1,4-benzoquinone + S-Adenosyl-L-homocysteine (R08774). Catalysed by 2-methoxy-6-polyprenyl-1,4-benzoquinol methylase: 100794692, 100802637.
  L-Homocysteine <=> L-Methionine. S-Methyl-L-methionine + L-Homocysteine <=> 2 L-Methionine (R11063, EC 2.1.1.10). Catalysed by homocysteine S-methyltransferase: 100790567, 100811127, 100812265.
  UDP-N-acetylmuramoyl-L-alanyl-D-glutamyl-6-carboxy-L-lysyl-D-alanyl-D-alanine <=> Undecaprenyl-diphospho-N-acetylmuramoyl-L-alanyl-D-glutamyl-meso-2,6-diaminopimeloyl-D-alanyl-D-alanine. UDP-N-acetylmuramoyl-L-alanyl-D-glutamyl-6-carboxy-L-lysyl-D-alanyl-D-alanine + di-trans,poly-cis-Undecaprenyl phosphate <=> UMP + Undecaprenyl-diphospho-N-acetylmuramoyl-L-alanyl-D-glutamyl-meso-2,6-diaminopimeloyl-D-alanyl-D-alanine (R05630, EC 2.7.8.13). Catalysed by phospho-N-acetylmuramoyl-pentapeptide-transferase: 100782986, 100811886.
  Undecaprenyl-diphospho-N-acetylmuramoyl-L-alanyl-D-glutamyl-meso-2,6-diaminopimeloyl-D-alanyl-D-alanine <=> Undecaprenyl-diphospho-N-acetylmuramoyl-(N-acetylglucosamine)-L-alanyl-D-glutamyl-meso-2,6-diaminopimeloyl-D-alanyl-D-alanine. Undecaprenyl-diphospho-N-acetylmuramoyl-L-alanyl-D-glutamyl-meso-2,6-diaminopimeloyl-D-alanyl-D-alanine + UDP-N-acetyl-alpha-D-glucosamine <=> Undecaprenyl-diphospho-N-acetylmuramoyl-(N-acetylglucosamine)-L-alanyl-D-glutamyl-meso-2,6-diaminopimeloyl-D-alanyl-D-alanine + UDP (R05032, EC 2.4.1.227). Catalysed by UDP-N-acetylglucosamine--N-acetylmuramyl-(pentapeptide) pyrophosphoryl-undecaprenol N-acetylglucosamine transferase: 100808262.
  UDP-glucose <=> D-Glucose 1-phosphate. UDP-glucose + H2O <=> UMP + D-Glucose 1-phosphate (R00287, EC 3.6.1.9). Catalysed by ectonucleotide pyrophosphatase/phosphodiesterase family member 1/3: 100789438, 100793652, 100800630.
  Sucrose <=> D-Glucose + D-Fructose. Sucrose + H2O <=> D-Fructose + D-Glucose (R00801, EC 3.2.1.20, 3.2.1.26). Catalysed by alpha-glucosidase: 100777498, 100799987, 100802518; beta-fructofuranosidase: 100776791, 100777339, 100777418, 100783003, 100788844, 100790364, 100798772, 100799008, 100799487, 100805757, 100810057, 100810938, 100814788, 100819161, CWINV (547681); beta-fructofuranosidase: 100781129, 100783794, 100785091, 100788719, 100791877, 100794258, 100796039, 100796722, 100797025, 100803655, 100808650, 100812691, 100813457.
  alpha,alpha-Trehalose <=> D-Glucose. alpha,alpha-Trehalose + H2O <=> 2 D-Glucose (R00010, EC 3.2.1.28). Catalysed by alpha,alpha-trehalase: TRE1 (547539).
  UDP-glucose <=> Sucrose. UDP-glucose + D-Fructose <=> UDP + Sucrose (R00806, EC 2.4.1.13). Catalysed by sucrose synthase: 100783965, 100788584, 100788717, 100792097, 100793371, 100802045, 100805344, 100806761, 100808482, 100809674, 100819730, SS (547508).
  UDP-glucose <=> alpha,alpha'-Trehalose 6-phosphate. UDP-glucose + alpha-D-Glucose 6-phosphate <=> UDP + alpha,alpha'-Trehalose 6-phosphate (R02737, EC 2.4.1.15). Catalysed by trehalose 6-phosphate synthase/phosphatase: 100775779, 100782799, 100787744, 100789206, 100789554, 100795250, 100797320, 100797533, 100800847, 100808051, 100808800, 100810498, 100811463, 100812031, 100812116, 100814952, 100816642, 100818536, 100818822, 100820010.
  alpha,alpha'-Trehalose 6-phosphate <=> alpha,alpha-Trehalose. alpha,alpha'-Trehalose 6-phosphate + H2O <=> alpha,alpha-Trehalose + Orthophosphate (R02778, EC 3.1.3.12). Catalysed by trehalose 6-phosphate phosphatase: 100775207, 100783008, 100785139, 100788641, 100788735, 100791043, 100792915, 100794430, 100799466, 100799726, 100802748, 100803119, 100809194, 100811339, 100815357, 100815979, 100819120, 100819495; trehalose 6-phosphate synthase/phosphatase: 100775779, 100782799, 100787744, 100789206, 100789554, 100795250, 100797320, 100797533, 100800847, 100808051, 100808800, 100810498, 100811463, 100812031, 100812116, 100814952, 100816642, 100818536, 100818822, 100820010.
  Cellobiose <=> D-Glucose. Cellobiose + H2O <=> 2 D-Glucose (R00306, EC 3.2.1.21). Catalysed by beta-glucosidase: 100776174, 100776708, 100777247, 100777773, 100781958, 100783543, 100784723, 100785608, 100789360, 100791121, 100792870, 100799731, 100800603, 100801874, 100802250, 100802780, 100803190, 100806123, 100807128, 100809238, 100811561, 100811884, 100812431, 100813623, 100820528, ICHG; beta-glucosidase: 100775219, 100777415, 100779642, 100780572, 100797197, 100799660, 100800077, 100806362, 100815268, 100816705, 100819117, 100819414, 547729; beta-glucosidase: 100790658, 100807186, 100807715, 100810985, 100811526, 100812929, 100813194, 100814004, 100814740.
  Cellulose <=> Cellodextrin. Cellulose + H2O <=> Cellulose + Cellodextrin (R11307, EC 3.2.1.4). Catalysed by endoglucanase: CEL12 (100037483), 100101849, 100775752, CEL7 (100777718), 100782202, 100788283, 100788655, 100789144, 100791156, 100793289, 100793900, 100794019, 100799911, CEL8 (100801949), 100802420, 100802662, 100804055, 100804372, 100805472, 100807040, 100808442, 100808980, 100810971, 100811509, 100811735, 100812170, 100812640, 100814370, 100814545, 732598.
  Cellodextrin <=> Cellobiose. Cellodextrin + (n-2) H2O <=> (n-2) D-Glucose + Cellobiose (R02887, EC 3.2.1.21). Catalysed by beta-glucosidase: 100776174, 100776708, 100777247, 100777773, 100781958, 100783543, 100784723, 100785608, 100789360, 100791121, 100792870, 100799731, 100800603, 100801874, 100802250, 100802780, 100803190, 100806123, 100807128, 100809238, 100811561, 100811884, 100812431, 100813623, 100820528, ICHG; beta-glucosidase: 100775219, 100777415, 100779642, 100780572, 100797197, 100799660, 100800077, 100806362, 100815268, 100816705, 100819117, 100819414, 547729; beta-glucosidase: 100790658, 100807186, 100807715, 100810985, 100811526, 100812929, 100813194, 100814004, 100814740.
  Cellodextrin <=> Cellobiose (R11308, EC 3.2.1.4). Catalysed by endoglucanase: CEL12, 100101849, 100775752, CEL7, 100782202, 100788283, 100788655, 100789144, 100791156, 100793289, 100793900, 100794019, 100799911, CEL8, 100802420, 100802662, 100804055, 100804372, 100805472, 100807040, 100808442, 100808980, 100810971, 100811509, 100811735, 100812170, 100812640, 100814370, 100814545, 732598.
  1,3-beta-D-Glucan <=> D-Glucose. 1,3-beta-D-Glucan + H2O <=> D-Glucose + 1,3-beta-D-Glucan (R00308, EC 3.2.1.39). Catalysed by glucan endo-1,3-beta-glucosidase 1/2/3: 100776067, 100776826, 100778217, 100781095, 100789267, 100792634, 100794870, 100799965, 100804152, 100810169, 100811077, 100820015, 102668559; glucan endo-1,3-beta-glucosidase 4: 100779131, 100784409, 100786558, 100802135; glucan endo-1,3-beta-glucosidase 5/6: 100775918, 100790297, 100796552, 100814719.
  beta-D-Glucoside <=> D-Glucose. beta-D-Glucoside + H2O <=> D-Glucose + ROH (R03527, EC 3.2.1.21). Catalysed by beta-glucosidase: 100776174, 100776708, 100777247, 100777773, 100781958, 100783543, 100784723, 100785608, 100789360, 100791121, 100792870, 100799731, 100800603, 100801874, 100802250, 100802780, 100803190, 100806123, 100807128, 100809238, 100811561, 100811884, 100812431, 100813623, 100820528, ICHG; beta-glucosidase: 100775219, 100777415, 100779642, 100780572, 100797197, 100799660, 100800077, 100806362, 100815268, 100816705, 100819117, 100819414, 547729; beta-glucosidase: 100790658, 100807186, 100807715, 100810985, 100811526, 100812929, 100813194, 100814004, 100814740.
  UDP-glucuronate <=> UDP-apiose. UDP-glucuronate <=> UDP-apiose + CO2 (R01386). Catalysed by UDP-apiose/xylose synthase: 100790039, 100790423, 100792879, 100794735, 100811095, 100814699, 102667779.
  D-Glucuronolactone <=> D-Glucarate. D-Glucuronolactone + NAD+ + 2 H2O <=> D-Glucarate + NADH + H+ (R02957, EC 1.2.1.3). Catalysed by aldehyde dehydrogenase (NAD+): ALDH2B8, ALDH3H4, ALDH2B2, ALDH3H2, ALDH3J1, ALDH2B1, ALDH3J3, ALDH2B6, ALDH3I1, ALDH22A1, ALDH3H1, ALDH3F2, ALDH3F1, ALDH2B4, ALDH2B5, ALDH3H3, ALDH3J2, ALDH3J4; aldehyde dehydrogenase family 7 member A1: ALDH7B2, ALDH7B1.
  O-Succinyl-L-homoserine <=> 2-Oxobutanoate. O-Succinyl-L-homoserine + H2O <=> 2-Oxobutanoate + Succinate + Ammonia (R00999, EC 2.5.1.48). Catalysed by cystathionine gamma-synthase: CGS1, CGS2.
  O-Succinyl-L-homoserine <=> L-Homocysteine. O-Succinyl-L-homoserine + Hydrogen sulfide <=> L-Homocysteine + Succinate (R01288, EC 2.5.1.48). Catalysed by cystathionine gamma-synthase: CGS1, CGS2.
  (GlcNAc)3 (LFuc)1 (Man)3 (Asn)1 <=> (GlcNAc)3 (LFuc)2 (Man)3. GDP-L-fucose + G10770 <=> GDP + G05477 (R11318, EC 2.4.1.214). Catalysed by glycoprotein 3-alpha-L-fucosyltransferase: 100776065, 100792811.
  (GlcNAc)4 (Man)3 (Asn)1 <=> (GlcNAc)4 (Man)3 (Xyl)1 (Asn)1. UDP-D-xylose + G00015 <=> UDP + G00179 (R06016, EC 2.4.2.38). Catalysed by glycoprotein 2-beta-D-xylosyltransferase: 100810186, 100812319, 100816008, 100816533.
  (GlcNAc)4 (Man)3 (Xyl)1 (Asn)1 <=> (GlcNAc)4 (LFuc)1 (Man)3 (Xyl)1 (Asn)1. GDP-L-fucose + G00179 <=> GDP + G13056 (R09318, EC 2.4.1.214). Catalysed by glycoprotein 3-alpha-L-fucosyltransferase: 100776065, 100792811.
  Indole-3-acetaldehyde <=> Indole-3-acetate. Indole-3-acetaldehyde + NAD+ + H2O <=> Indole-3-acetate + NADH + H+ (R02678, EC 1.2.1.3). Catalysed by aldehyde dehydrogenase (NAD+): ALDH2B8, ALDH3H4, ALDH2B2, ALDH3H2, ALDH3J1, ALDH2B1, ALDH3J3, ALDH2B6, ALDH3I1, ALDH22A1, ALDH3H1, ALDH3F2, ALDH3F1, ALDH2B4, ALDH2B5, ALDH3H3, ALDH3J2, ALDH3J4; aldehyde dehydrogenase family 7 member A1: ALDH7B2, ALDH7B1.
  Indolepyruvate <=> Indole-3-acetate. Indolepyruvate + NADPH + H+ + Oxygen <=> Indole-3-acetate + NADP+ + H2O + CO2 (R10181, EC 1.14.13.168). Catalysed by indole-3-pyruvate monooxygenase: 100776106, 100777958, 100778306, 100780917, 100783701, 100789347, 100791507, 100793803, 100796169, 100798190, 100798781, 100799546, 100801203, 100804746, 100805817, 100807325, 100808651, YUC2A (100811555), 100813983, 100818280, 100818345, 100818396, 100819987, 102668138.
  (Indol-3-yl)acetamide <=> Indole-3-acetate. (Indol-3-yl)acetamide + H2O <=> Indole-3-acetate + Ammonia (R03096, EC 3.5.1.4). Catalysed by amidase: 100780821, 100781615, 100807674, 100807918.
  Indolylmethylthiohydroximate <=> Indolylmethyl-desulfoglucosinolate. Indolylmethylthiohydroximate + UDP-glucose <=> Indolylmethyl-desulfoglucosinolate + UDP (R08164, EC 2.4.1.195). Catalysed by N-hydroxythioamide S-beta-glucosyltransferase: 100787855, 100805508, 100806069.
  L-Tryptophan <=> Indolepyruvate. L-Tryptophan + Pyruvate <=> Indolepyruvate + L-Alanine (R10180, EC 2.6.1.99). Catalysed by L-tryptophan---pyruvate aminotransferase: 100777098, 100801447, 100803246, 100807013, 100818522, 100820582.
  3,4-Dihydroxy-L-phenylalanine <=> L-Tyrosine. Oxygen + 2 L-Tyrosine <=> 2 3,4-Dihydroxy-L-phenylalanine (R00031, EC 1.10.3.1). Catalysed by polyphenol oxidase: 100037473, 100037474, 100785410, 100789730, 100792012, 100798184, 100798709, 100801048, 100801369, 100801754, 100802289, 100802763, 100803171, 100803874.
  3,4-Dihydroxy-L-phenylalanine <=> Dopaquinone. Oxygen + 2 3,4-Dihydroxy-L-phenylalanine <=> 2 Dopaquinone + 2 H2O (R00045, EC 1.10.3.1). Catalysed by polyphenol oxidase: 100037473, 100037474, 100785410, 100789730, 100792012, 100798184, 100798709, 100801048, 100801369, 100801754, 100802289, 100802763, 100803171, 100803874.
  3-Hydroxyanthranilate <=> Cinnavalininate. 2 3-Hydroxyanthranilate + 4 Oxygen <=> Cinnavalininate + 2 Superoxide + 2 Hydrogen peroxide + 2 H+ (R02670, EC 1.11.1.6). Catalysed by catalase: CAT3, CAT5, CAT1, CAT4.
  Nicotinate D-ribonucleotide <=> Nicotinate. Nicotinate D-ribonucleotide + Diphosphate + ADP + Orthophosphate <=> Nicotinate + 5-Phospho-alpha-D-ribose 1-diphosphate + ATP + H2O + H+ (R01724, EC 6.3.4.21). Catalysed by nicotinate phosphoribosyltransferase: 100796825, 100797545, 100799223.
  Nicotinate <=> Nicotinamide. Nicotinamide + H2O <=> Nicotinate + Ammonia (R01268, EC 3.5.1.19). Catalysed by nicotinamidase: 100796282, 100814228; nicotinamidase: 100783081.
  Nicotinate D-ribonucleotide <=> Deamino-NAD+. Deamino-NAD+ + H2O <=> AMP + Nicotinate D-ribonucleotide (R03004, EC 3.6.1.22, 3.6.1.9). Catalysed by ectonucleotide pyrophosphatase/phosphodiesterase family member 1/3: 100789438, 100793652, 100800630; NAD+ diphosphatase: 100780473, 100793335.
  Nicotinate D-ribonucleotide <=> Nicotinate D-ribonucleoside. Nicotinate D-ribonucleotide + H2O <=> Nicotinate D-ribonucleoside + Orthophosphate (R03346, EC 3.1.3.5, 3.1.3.-). Catalysed by 5'/3'-nucleotidase: 100776267, 100779772, 100785738, 100790833, 100792340, 100808698, 100814744; pyrimidine and pyridine-specific 5'-nucleotidase: 100775435, 100786323, 100814291.
  Nicotinate D-ribonucleoside <=> Nicotinate. Nicotinate D-ribonucleoside + H2O <=> Nicotinate + D-Ribose (R10046, EC 3.2.2.3). Catalysed by uridine nucleosidase: 100787563, 100787754, 100804545, 100818908.
  NAD+ <=> NADP+. ATP + NAD+ <=> ADP + NADP+ (R00104, EC 2.7.1.23). Catalysed by NAD+ kinase: 100782844, 100788107, 100790441, 100791488, 100796381, 100806276, 100813625, 100820030.
  NAD+ <=> Nicotinamide. NAD+ + Histone N6-acetyl-L-lysine + H2O <=> Nicotinamide + Histone-L-lysine + O-Acetyl-ADP-ribose + H+ (R10633, EC 2.3.1.286). Catalysed by NAD-dependent protein deacetylase/lipoamidase sirtuin 4: SRT2 (100814918), SRT1 (100815194); NAD-dependent protein deacetylase sirtuin 6: 100784468, SRT4 (100803586).
  NAD+ <=> Nicotinamide. NAD+ + Protein N6-acetyl-L-lysine + H2O <=> Nicotinamide + Protein lysine + O-Acetyl-ADP-ribose + H+ (R10634, EC 2.3.1.286). Catalysed by NAD-dependent protein deacetylase/lipoamidase sirtuin 4: SRT2, SRT1; NAD-dependent protein deacetylase sirtuin 6: 100784468, SRT4.
  dGDP <=> dGTP. dGTP + Pyruvate <=> dGDP + Phosphoenolpyruvate (R01858, EC 2.7.1.40). Catalysed by pyruvate kinase: 100037452, 100776984, 100780404, 100780644, 100781158, 100787043, 100790331, 100790371, 100797214, 100799747, 100801466, 100802271, 100803036, 100804313, 100807615, 100807864, 100809327, 100815822, 100818193, 102667965, PK3, 547791.
  dGDP <=> dGMP. ATP + dGMP <=> ADP + dGDP (R02090, EC 2.7.4.8). Catalysed by guanylate kinase: 100527163, 100781406, 100808931, 100809808, 100812658, 100814541.
  dCDP <=> dCMP. ATP + dCMP <=> ADP + dCDP (R01665, EC 2.7.4.14). Catalysed by UMP-CMP kinase: 100306603, 100500111, 100777369, 100806842.
  dCDP <=> dCMP. dCDP + H2O <=> dCMP + Orthophosphate (R01667, EC 3.6.1.12). Catalysed by dCTP diphosphatase: 100306684, 100500214, 100500294, 100527076, 100784040, 100798010, 106798062.
  Links Enzyme N6-(lipoyl)lysine + 4-Methyl-2-oxopentanoate and [Dihydrolipoyllysine-residue (2-methylpropanoyl)transferase] S-(3-methylbutanoyl)dihydrolipoyllysine. 4-Methyl-2-oxopentanoate + Enzyme N6-(lipoyl)lysine <=> [Dihydrolipoyllysine-residue (2-methylpropanoyl)transferase] S-(3-methylbutanoyl)dihydrolipoyllysine + CO2 (R01702, EC 1.2.4.4). Catalysed by 2-oxoisovalerate dehydrogenase E1 component subunit alpha: 100779198, 100789693, 100796766; 2-oxoisovalerate dehydrogenase E1 component subunit beta: 100780597, 100802853.
  (22S)-22-Hydroxycampest-4-en-3-one <=> Campest-4-en-3-one. Campest-4-en-3-one + Oxygen + [Reduced NADPH---hemoprotein reductase] <=> (22S)-22-Hydroxycampest-4-en-3-one + [Oxidized NADPH---hemoprotein reductase] + H2O (R07452, EC 1.14.14.178). Catalysed by steroid 22S-hydroxylase: 100789515, 100800210, 100802498; steroid 22S-hydroxylase: 100791737.
  22alpha-Hydroxy-5alpha-campestan-3-one <=> 5alpha-Campestan-3-one. 5alpha-Campestan-3-one + Oxygen + [Reduced NADPH---hemoprotein reductase] <=> 22alpha-Hydroxy-5alpha-campestan-3-one + [Oxidized NADPH---hemoprotein reductase] + H2O (R07453, EC 1.14.14.178). Catalysed by steroid 22S-hydroxylase: 100789515, 100800210, 100802498; steroid 22S-hydroxylase: 100791737.
  5alpha-Campestan-3-one <=> Campest-4-en-3-one. Campest-4-en-3-one + NADPH + H+ <=> 5alpha-Campestan-3-one + NADP+ (R07429, EC 1.3.1.22). Catalysed by steroid 5-alpha-reductase: 100797871, 102660829.
  6-Deoxoteasterone <=> 6-Deoxocathasterone. 6-Deoxocathasterone + Oxygen <=> 6-Deoxoteasterone + H2O (R07448, EC 1.14.-.-). Catalysed by 3-epi-6-deoxocathasterone 23-monooxygenase: 100799030, 100812489; 3-epi-6-deoxocathasterone 23-monooxygenase: 100782687, 100797868.
  3-Dehydro-6-deoxoteasterone <=> 6-Deoxoteasterone. 6-Deoxoteasterone + [Reduced NADPH---hemoprotein reductase] + Oxygen <=> 3-Dehydro-6-deoxoteasterone + [Oxidized NADPH---hemoprotein reductase] + 2 H2O (R12965, EC 1.14.19.79). Catalysed by 3beta,22alpha-dihydroxysteroid 3-dehydrogenase: 100775886, 100781291, 100789842, CYP90A15.
  1,4-beta-D-Mannan <=> D-Mannose. 1,4-beta-D-Mannan + (n-1) H2O <=> n D-Mannose (R01332, EC 3.2.1.78). Catalysed by mannan endo-1,4-beta-mannosidase: 100778515, 100783510, 100784013, 100787923, 100788081, 100789254, 100791612, 100792073, 100794126, 100799790, 100800908, 100801139, 100805357, 100805627, 100806003, 100811461, 100811794, 100814337, 100817974, 778029.
  GDP-mannose <=> GDP-L-gulose (R07672, EC 5.1.3.18). Catalysed by GDP-D-mannose 3', 5'-epimerase: GME1, 100780764, 100794772, 100797618, 100806498.
  GDP-L-gulose <=> GDP-L-galactose (R07673, EC 5.1.3.-). Catalysed by GDP-D-mannose 3', 5'-epimerase: GME1, 100780764, 100794772, 100797618, 100806498.
  Ascorbate <=> Dehydroascorbate. Oxygen + 2 Ascorbate <=> 2 Dehydroascorbate + 2 H2O (R00068, EC 1.10.3.3). Catalysed by L-ascorbate oxidase: 100776011, 100782413, 100808812, 100810107, 100810636, 100812197, 102666289, AO (547647).
  Ascorbate <=> Monodehydroascorbate. NAD+ + 2 Ascorbate <=> NADH + 2 Monodehydroascorbate + H+ (R00095, EC 1.6.5.4). Catalysed by monodehydroascorbate reductase (NADH): 100301881, 100500084, 100787700, 100816879, 100819919.
  Ascorbate <=> Dehydroascorbate. Ascorbate + Hydrogen peroxide <=> Dehydroascorbate + 2 H2O (R00644, EC 1.11.1.11). Catalysed by L-ascorbate peroxidase: 100170727, 100170737, 100784258, 100792735, 100799504, 100802238, 100806101, 100813526, 112998405, APX1 (553156), APX2 (606508).
  Ascorbate <=> Dehydroascorbate. Dehydroascorbate + 2 Glutathione <=> Glutathione disulfide + Ascorbate (R01108, EC 1.8.5.1). Catalysed by glutathione dehydrogenase/transferase: DHAR4 (100306061), DHAR2 (100805216), DHAR1 (100819803), DHAR3 (732557).
  Ascorbate <=> Monodehydroascorbate. 2 Ascorbate + Hydrogen peroxide <=> 2 Monodehydroascorbate + 2 H2O (R09540, EC 1.11.1.11). Catalysed by L-ascorbate peroxidase: 100170727, 100170737, 100784258, 100792735, 100799504, 100802238, 100806101, 100813526, 112998405, APX1, APX2.
  Formate <=> CO2. Formate + NAD+ <=> H+ + CO2 + NADH (R00519, EC 1.17.1.9). Catalysed by formate dehydrogenase: 100794313, 100796009, 100797606.
  Oxalate <=> Oxalyl-CoA. ATP + Oxalate + CoA <=> AMP + Diphosphate + Oxalyl-CoA (R01558, EC 6.2.1.8). Catalysed by oxalate---CoA ligase: 100779306, 100783685, 100817853.
  4-Guanidinobutanamide <=> 4-Guanidinobutanoate. 4-Guanidinobutanamide + H2O <=> 4-Guanidinobutanoate + Ammonia (R03180, EC 3.5.1.4). Catalysed by amidase: 100780821, 100781615, 100807674, 100807918.
  Indole <=> L-Tryptophan. L-Serine + Indole <=> L-Tryptophan + H2O (R00674, EC 4.2.1.20). Catalysed by tryptophan synthase alpha chain: 100808400, TSA; tryptophan synthase beta chain: TSB, 100792812, 100801288; tryptophan synthase beta chain: 100802258.
  Pyridoxal phosphate <=> Pyridoxamine phosphate. Pyridoxamine phosphate + H2O + Oxygen <=> Pyridoxal phosphate + Ammonia + Hydrogen peroxide (R00277, EC 1.4.3.5). Catalysed by pyridoxamine 5'-phosphate oxidase: 100779815.
  Pyridoxamine phosphate <=> Pyridoxamine. ATP + Pyridoxamine <=> ADP + Pyridoxamine phosphate (R02493, EC 2.7.1.35). Catalysed by pyridoxine kinase: 100811288, 732558.
  Pyridoxamine phosphate <=> Pyridoxamine. Pyridoxamine + Orthophosphate <=> Pyridoxamine phosphate + H2O (R02494, EC 3.1.3.74). Catalysed by pyridoxal phosphate phosphatase PHOSPHO2: 100306469, 100306472, 100782134, 100785357, 100785878, 100785897, ACP1, 100789743, 100801052, 100803712.
  D-Gluconic acid <=> 6-Phospho-D-gluconate. ATP + D-Gluconic acid <=> ADP + 6-Phospho-D-gluconate (R01737, EC 2.7.1.12). Catalysed by gluconokinase: 100775407, 100820082.
  O-Phospho-L-serine <=> L-Cysteine. O-Phospho-L-serine + Hydrogen sulfide <=> L-Cysteine + Orthophosphate (R07274, EC 2.5.1.47). Catalysed by cysteine synthase: OAS-TL1, OAS-TL2, OAS-TL6, OAS-TL4, OAS-TL7, 100775420, 100794958, 100799081, 100804065, 100813180, 100815330, 100818242, 547631.
  N-Formyl-4-amino-5-aminomethyl-2-methylpyrimidine <=> 4-Amino-5-aminomethyl-2-methylpyrimidine. N-Formyl-4-amino-5-aminomethyl-2-methylpyrimidine + H2O <=> 4-Amino-5-aminomethyl-2-methylpyrimidine + Formate (R11313, EC 3.5.1.-). Catalysed by formylaminopyrimidine deformylase / aminopyrimidine aminohydrolase: TENA_E (547557).
  4-Amino-5-aminomethyl-2-methylpyrimidine <=> 4-Amino-5-hydroxymethyl-2-methylpyrimidine. 4-Amino-5-aminomethyl-2-methylpyrimidine + H2O <=> 4-Amino-5-hydroxymethyl-2-methylpyrimidine + Ammonia (R09993, EC 3.5.99.-). Catalysed by formylaminopyrimidine deformylase / aminopyrimidine aminohydrolase: TENA_E; thiamine phosphate phosphatase / amino-HMP aminohydrolase: 100788250, 100813450.
  Androstenedione <=> 5alpha-Androstane-3,17-dione. 5alpha-Androstane-3,17-dione + NADP+ <=> Androstenedione + NADPH + H+ (R10242, EC 1.3.1.22). Catalysed by 3-oxo-5-alpha-steroid 4-dehydrogenase 3 / polyprenol reductase: 100814660.
  Estrone <=> Estradiol-17beta. Estradiol-17beta + NAD+ <=> Estrone + NADH + H+ (R02352, EC 1.1.1.62). Catalysed by 17beta-estradiol 17-dehydrogenase / very-long-chain 3-oxoacyl-CoA reductase: 100814139, 100816067, 100817128.
  Estriol <=> 16alpha-Hydroxyestrone. Estriol + NAD+ <=> 16alpha-Hydroxyestrone + NADH + H+ (R04681, EC 1.1.1.62). Catalysed by 17beta-estradiol 17-dehydrogenase / very-long-chain 3-oxoacyl-CoA reductase: 100814139, 100816067, 100817128.
  Estriol <=> 16alpha-Hydroxyestrone. Estriol + NADP+ <=> 16alpha-Hydroxyestrone + NADPH + H+ (R04682, EC 1.1.1.62). Catalysed by 17beta-estradiol 17-dehydrogenase / very-long-chain 3-oxoacyl-CoA reductase: 100814139, 100816067, 100817128.
  Estrone <=> Estradiol-17beta. Estradiol-17beta + NADP+ <=> Estrone + NADPH + H+ (R02353, EC 1.1.1.62). Catalysed by 17beta-estradiol 17-dehydrogenase / very-long-chain 3-oxoacyl-CoA reductase: 100814139, 100816067, 100817128.
  Thymidine <=> dTMP. ATP + Thymidine <=> ADP + dTMP (R01567, EC 2.7.1.21). Catalysed by thymidine kinase: 100781341, 100809756, 100813201, 100818437.
  dTMP <=> dTDP. dTDP + H2O <=> dTMP + Orthophosphate (R02092, EC 3.6.1.5). Catalysed by apyrase: 100780748, 100806446, 100807287, 102665764; apyrase: GS52, 100784833, 100786073, 100787491, 100804818, 100811625.
  dTDP <=> dTTP. dTTP + H2O <=> dTDP + Orthophosphate (R02095, EC 3.6.1.5). Catalysed by apyrase: 100780748, 100806446, 100807287, 102665764; apyrase: GS52, 100784833, 100786073, 100787491, 100804818, 100811625.
  dTTP <=> dTMP. dTTP + H2O <=> dTMP + Diphosphate (R11323, EC 3.6.1.9). Catalysed by ectonucleotide pyrophosphatase/phosphodiesterase family member 1/3: 100789438, 100793652, 100800630.
  Thymidine <=> dTMP. dTMP + H2O <=> Thymidine + Orthophosphate (R01569, EC 3.1.3.5, 3.1.3.89). Catalysed by 5'/3'-nucleotidase: 100776267, 100779772, 100785738, 100790833, 100792340, 100808698, 100814744; 5'-deoxynucleotidase: 100784513, 100789619, 100798792, 100819398.
  8-Amino-7-oxononanoate <=> 7,8-Diaminononanoate. Spermidine + 8-Amino-7-oxononanoate <=> N-(3-Aminopropyl)-4-aminobutanal + 7,8-Diaminononanoate (R13517, EC 2.6.1.127). Catalysed by bifunctional dethiobiotin synthetase / spermidine---8-amino-7-oxononanoate transaminase: 100778549.
  7,8-Diaminononanoate <=> 8-Amino-7-(carboxyamino)nonanoate. 7,8-Diaminononanoate + CO2 <=> 8-Amino-7-(carboxyamino)nonanoate (R12933, EC 6.3.3.3). Catalysed by bifunctional dethiobiotin synthetase / spermidine---8-amino-7-oxononanoate transaminase: 100778549.
  Biotin <=> Biotinyl-5'-AMP. ATP + Biotin <=> Diphosphate + Biotinyl-5'-AMP (R01074, EC 6.3.4.10, 6.3.4.11, 6.3.4.15, 6.3.4.9). Catalysed by biotin---protein ligase: 100813650, 100818402.
  Biotinyl-5'-AMP <=> Holo-[carboxylase]. Biotinyl-5'-AMP + Apo-[carboxylase] <=> AMP + Holo-[carboxylase] (R05145, EC 6.3.4.10, 6.3.4.11, 6.3.4.15, 6.3.4.9). Catalysed by biotin---protein ligase: 100813650, 100818402.
  Allantoate <=> (S)-Ureidoglycine. Allantoate + H2O <=> (S)-Ureidoglycine + Ammonia + CO2 (R02423, EC 3.5.3.9). Catalysed by allantoate deiminase: AAH (100137075), AAH2 (100819399).
  (S)-Ureidoglycine <=> (S)-Ureidoglycolate. (S)-Ureidoglycine + H2O <=> (S)-Ureidoglycolate + Ammonia (R05554, EC 3.5.3.26). Catalysed by (S)-ureidoglycine aminohydrolase: 100781644, 100800098.
  (S)-Ureidoglycolate <=> Ammonia + Glyoxylate. (S)-Ureidoglycolate + H2O <=> Glyoxylate + 2 Ammonia + CO2 (R00469, EC 3.5.1.116). Catalysed by ureidoglycolate amidohydrolase: 100797579.
  Urea <=> HCO3-. Urea + 2 H2O <=> HCO3- + 2 Ammonia (R13420, EC 3.5.1.5). Catalysed by urease: URE (547672), EU4 (547716).
  HCO3- <=> CO2. HCO3- + H+ <=> CO2 + H2O (R10092, EC 4.2.1.1). Catalysed by carbonic anhydrase: 100500448, 100781868, 100782859, 100795969, 100803945, 100807954, 100808326, 100810496, 100811331, 100812124, CA1 (547671); carbonic anhydrase: 100306209, 100776144, 100776677, 100777574, 100781864, 100784540, 100797401, 100797935, 100799362, 100810249, 100811978, 100819340, 102660002, 106796394, 106797392.
  ADP-glucose <=> D-Glucose 1-phosphate. ADP-glucose + H2O <=> AMP + D-Glucose 1-phosphate (R00951, EC 3.6.1.21). Catalysed by ADP-sugar diphosphatase: 100809537, 100818255.
  Starch <=> Dextrin. Starch <=> Dextrin + Maltose (R02112, EC 3.2.1.1, 3.2.1.2). Catalysed by alpha-amylase: 100788193, 100793671, 100810333, 100813490, 100815664, 100817238; beta-amylase: 100776742, 100777004, 100781423, 100781448, 100784912, 100786079, 100787580, 100787834, 100805560, 100805981, 100807365, 100812659, 100816365, 100818063, BMY2 (547683), BMY1 (547931).
  Maltodextrin <=> Maltose. Maltodextrin + H2O <=> Maltose (R11262, EC 3.2.1.1, 3.2.1.2). Catalysed by alpha-amylase: 100788193, 100793671, 100810333, 100813490, 100815664, 100817238; beta-amylase: 100776742, 100777004, 100781423, 100781448, 100784912, 100786079, 100787580, 100787834, 100805560, 100805981, 100807365, 100812659, 100816365, 100818063, BMY2, BMY1.
  Maltose <=> D-Glucose. Maltose + H2O <=> 2 D-Glucose (R00028, EC 3.2.1.20). Catalysed by alpha-glucosidase: 100777498, 100799987, 100802518.
  Maltose <=> D-Glucose. Amylose + n D-Glucose <=> n Maltose (R05196, EC 2.4.1.25). Catalysed by 4-alpha-glucanotransferase: 100785271, 100793021, 100795007, 100809128.
  6-Pyruvoyltetrahydropterin <=> 6-Lactoyl-5,6,7,8-tetrahydropterin. 6-Lactoyl-5,6,7,8-tetrahydropterin + NADP+ <=> 6-Pyruvoyltetrahydropterin + NADPH + H+ (R04285, EC 1.1.1.184). Catalysed by carbonyl reductase 1: 100790340, 100793649, 100795540, 100801160, 100811138, 100813783, 100814467.
  7,8-Dihydrobiopterin <=> Sepiapterin. 7,8-Dihydrobiopterin + NADP+ <=> Sepiapterin + NADPH + H+ (R02975, EC 1.1.1.184). Catalysed by carbonyl reductase 1: 100790340, 100793649, 100795540, 100801160, 100811138, 100813783, 100814467.
  4a-Hydroxytetrahydrobiopterin <=> Dihydrobiopterin. 4a-Hydroxytetrahydrobiopterin <=> Dihydrobiopterin + H2O (R04734, EC 4.2.1.96). Catalysed by 4a-hydroxytetrahydrobiopterin dehydratase: 100779634, 100788851, 100810992, 100813755, 100815328.
  O-Acetyl-L-serine <=> S-Sulfo-L-cysteine. O-Acetyl-L-serine + Thiosulfate <=> S-Sulfo-L-cysteine + Acetate (R03132, EC 2.5.1.144). Catalysed by S-sulfo-L-cysteine synthase (O-acetyl-L-serine-dependent): BSAS (100816974).
  Naringenin <=> Naringenin 7-O-beta-D-glucoside. Naringenin 7-O-beta-D-glucoside + H2O <=> Naringenin + beta-D-Glucose (R13081, EC 3.2.1.21). Catalysed by beta-glucosidase: 100775219, 100777415, 100779642, 100780572, 100797197, 100799660, 100800077, 100806362, 100815268, 100816705, 100819117, 100819414, 547729; beta-glucosidase: 100790658, 100807186, 100807715, 100810985, 100811526, 100812929, 100813194, 100814004, 100814740.
  Apigenin <=> Luteolin. Apigenin + [Reduced NADPH---hemoprotein reductase] + Oxygen <=> Luteolin + [Oxidized NADPH---hemoprotein reductase] + H2O (R06537, EC 1.14.14.82). Catalysed by flavonoid 3'-monooxygenase: 100777999, 100778531, 100779588, 100807293, SF3'H1.
  Apigenin <=> Naringenin. Naringenin + [Reduced NADPH---hemoprotein reductase] + Oxygen <=> Apigenin + [Oxidized NADPH---hemoprotein reductase] + 2 H2O (R12278, EC 1.14.19.76). Catalysed by flavone synthase II: FNSII-1 (100783503), FNSII-2 (100784036).
  Tyramine <=> 4-Hydroxyphenylacetaldehyde. Tyramine + H2O + Oxygen <=> 4-Hydroxyphenylacetaldehyde + Ammonia + Hydrogen peroxide (R02382, EC 1.4.3.21). Catalysed by primary-amine oxidase: 100778802, 100781472, 100783091, 100798399, 100798722, 100799555, 100800090, 100802062, 100802589, 100804651, 100817454, 100817473, 100819571, PAO1, DAO.
  Very-long-chain acyl-CoA <=> Very-long-chain trans-2,3-dehydroacyl-CoA. Very-long-chain acyl-CoA + NADP+ <=> Very-long-chain trans-2,3-dehydroacyl-CoA + NADPH + H+ (R10828, EC 1.3.1.93). Catalysed by very-long-chain enoyl-CoA reductase: 100780327, 100785393.
  1,3-Diaminopropane <=> 3-Aminopropanal. 1,3-Diaminopropane + Oxygen + H2O <=> 3-Aminopropanal + Ammonia + Hydrogen peroxide (R03139, EC 1.4.3.21). Catalysed by primary-amine oxidase: 100778802, 100781472, 100783091, 100798399, 100798722, 100799555, 100800090, 100802062, 100802589, 100804651, 100817454, 100817473, 100819571, PAO1, DAO.
